A KEGG organism pathway
Organism: Corynebacterium pseudotuberculosis CIP 52.97 (Prokaryotes > Bacteria > Actinomycetota > Corynebacterium)
Derived from the reference map by orthology, which does not show that the pathway is active here.

Reaction sequence 1
1. Cob(II)yrinate a,c diamide => Adenosyl cobyrinate a,c diamide. 2 ATP + 2 Cob(II)yrinate a,c diamide + [Reduced NADPH---hemoprotein reductase] <=> 2 Triphosphate + 2 Adenosyl cobyrinate a,c diamide + [Oxidized NADPH---hemoprotein reductase] (R12184, EC 2.5.1.17). Catalysed by cob(I)alamin adenosyltransferase: CPCIP5297_08780; cob(I)alamin adenosyltransferase: cobO (CPCIP5297_06690).
2. Adenosyl cobyrinate a,c diamide => Adenosyl cobyrinate hexaamide. Adenosyl cobyrinate a,c diamide + 4 L-Glutamine + 4 ATP + 4 H2O <=> Adenosyl cobyrinate hexaamide + 4 L-Glutamate + 4 Orthophosphate + 4 ADP (R05225, EC 6.3.5.10). Catalysed by adenosylcobyric acid synthase: CPCIP5297_06725.
3. Adenosyl cobyrinate hexaamide => Adenosyl cobinamide. ATP + Adenosyl cobyrinate hexaamide + (R)-1-Aminopropan-2-ol <=> ADP + Orthophosphate + Adenosyl cobinamide (R07302, EC 6.3.1.10). Catalysed by adenosylcobinamide-phosphate synthase: cobD (CPCIP5297_07650).
4. Adenosyl cobinamide => Adenosyl cobinamide phosphate. Adenosyl cobinamide + ATP <=> Adenosyl cobinamide phosphate + ADP (R05221, EC 2.7.1.156). Catalysed by adenosylcobinamide kinase / adenosylcobinamide-phosphate guanylyltransferase: CPCIP5297_07385. Alternatively: Adenosyl cobinamide + GTP <=> Adenosyl cobinamide phosphate + GDP (R06558, EC 2.7.1.156). Catalysed by adenosylcobinamide kinase / adenosylcobinamide-phosphate guanylyltransferase: CPCIP5297_07385.
Alternative to steps 3-4: Adenosyl cobyrinate hexaamide => Adenosyl cobinamide phosphate. Adenosyl cobyrinate hexaamide + D-1-Aminopropan-2-ol O-phosphate + ATP <=> Adenosyl cobinamide phosphate + ADP + Orthophosphate (R06529, EC 6.3.1.10). Catalysed by adenosylcobinamide-phosphate synthase: cobD.
5. Adenosyl cobinamide phosphate => Adenosine-GDP-cobinamide. Adenosyl cobinamide phosphate + GTP <=> Adenosine-GDP-cobinamide + Diphosphate (R05222, EC 2.7.7.62). Catalysed by adenosylcobinamide kinase / adenosylcobinamide-phosphate guanylyltransferase: CPCIP5297_07385.
6. New starting compound: Dimethylbenzimidazole => N1-(5-Phospho-alpha-D-ribosyl)-5,6-dimethylbenzimidazole. Nicotinate D-ribonucleotide + Dimethylbenzimidazole <=> Nicotinate + N1-(5-Phospho-alpha-D-ribosyl)-5,6-dimethylbenzimidazole + H+ (R04148, EC 2.4.2.21). Catalysed by nicotinate-nucleotide--dimethylbenzimidazole phosphoribosyltransferase: cobT (CPCIP5297_07390).
7. N1-(5-Phospho-alpha-D-ribosyl)-5,6-dimethylbenzimidazole => alpha-Ribazole. N1-(5-Phospho-alpha-D-ribosyl)-5,6-dimethylbenzimidazole + H2O <=> alpha-Ribazole + Orthophosphate (R04594, EC 3.1.3.73). Catalysed by ribonuclease H / adenosylcobalamin/alpha-ribazole phosphatase: CPCIP5297_07615.
8. Adenosine-GDP-cobinamide + alpha-Ribazole => Cobamide coenzyme. Cobamide coenzyme + GMP <=> Adenosine-GDP-cobinamide + alpha-Ribazole (R05223, EC 2.7.8.26). Catalysed by adenosylcobinamide-GDP ribazoletransferase: CPCIP5297_07395.

Reaction sequence 2
1. L-Glutamyl-tRNA(Glu) => (S)-4-Amino-5-oxopentanoate. L-Glutamyl-tRNA(Glu) + NADPH + H+ <=> (S)-4-Amino-5-oxopentanoate + tRNA(Glu) + NADP+ (R04109, EC 1.2.1.70). Catalysed by glutamyl-tRNA reductase: CPCIP5297_01455.
2. (S)-4-Amino-5-oxopentanoate => 5-Aminolevulinate. 5-Aminolevulinate <=> (S)-4-Amino-5-oxopentanoate (R02272, EC 5.4.3.8). Catalysed by glutamate-1-semialdehyde 2,1-aminomutase: hemL (CPCIP5297_01500).
3. 5-Aminolevulinate => Porphobilinogen. 2 5-Aminolevulinate <=> Porphobilinogen + 2 H2O (R00036, EC 4.2.1.24). Catalysed by porphobilinogen synthase: hemB (CPCIP5297_01470).
4. Porphobilinogen => Hydroxymethylbilane. 4 Porphobilinogen + H2O <=> Hydroxymethylbilane + 4 Ammonia (R00084, EC 2.5.1.61). Catalysed by hydroxymethylbilane synthase: hemC (CPCIP5297_01460).
5. Hydroxymethylbilane => Uroporphyrinogen III. Hydroxymethylbilane <=> Uroporphyrinogen III + H2O (R03165, EC 4.2.1.75). Catalysed by uroporphyrinogen III methyltransferase / synthase: CPCIP5297_01465.
6. Uroporphyrinogen III => Coproporphyrinogen III. Uroporphyrinogen III <=> Coproporphyrinogen III + 4 CO2 (R03197, EC 4.1.1.37). Catalysed by uroporphyrinogen decarboxylase: hemE (CPCIP5297_01485).
7. Coproporphyrinogen III => Coproporphyrin III. Coproporphyrinogen III + 3 Oxygen <=> Coproporphyrin III + 3 Hydrogen peroxide (R04178, EC 1.3.3.15). Catalysed by protoporphyrinogen/coproporphyrinogen III oxidase: CPCIP5297_01490.
8. Coproporphyrin III => Fe-coproporphyrin III. Fe-coproporphyrin III + 2 H+ <=> Coproporphyrin III + Fe2+ (R11329, EC 4.99.1.9). Catalysed by protoporphyrin/coproporphyrin ferrochelatase: CPCIP5297_05585.
9. Fe-coproporphyrin III => Heme. Fe-coproporphyrin III + 2 Hydrogen peroxide <=> Heme + 2 CO2 + 4 H2O (R11522, EC 1.3.98.5). Catalysed by hydrogen peroxide-dependent heme synthase: CPCIP5297_06220.

Reaction sequence 3
1. Uroporphyrinogen III => Precorrin 2. 2 S-Adenosyl-L-methionine + Uroporphyrinogen III <=> 2 S-Adenosyl-L-homocysteine + Precorrin 2 (R03194, EC 2.1.1.107). Catalysed by uroporphyrin-III C-methyltransferase: cobA (CPCIP5297_06665); uroporphyrinogen III methyltransferase / synthase: CPCIP5297_01465.
2. Precorrin 2 => Precorrin 3A. S-Adenosyl-L-methionine + Precorrin 2 <=> S-Adenosyl-L-homocysteine + Precorrin 3A + H+ (R03948, EC 2.1.1.130). Catalysed by precorrin-2 C20-methyltransferase / precorrin-3B C17-methyltransferase: cobJ (CPCIP5297_05330).
3. Precorrin 3A => Precorrin 3B. Precorrin 3A + Oxygen + NADH + H+ <=> Precorrin 3B + NAD+ + H2O (R05217, EC 1.14.13.83). Catalysed by precorrin-3B synthase: CPCIP5297_05320.
4. Precorrin 3B => Precorrin 4. S-Adenosyl-L-methionine + Precorrin 3B <=> S-Adenosyl-L-homocysteine + Precorrin 4 (R05180, EC 2.1.1.131). Catalysed by precorrin-2 C20-methyltransferase / precorrin-3B C17-methyltransferase: cobJ.
5. Precorrin 4 => Precorrin 5. S-Adenosyl-L-methionine + Precorrin 4 <=> S-Adenosyl-L-homocysteine + Precorrin 5 (R05181, EC 2.1.1.133). Catalysed by precorrin-4/cobalt-precorrin-4 C11-methyltransferase: cobM (CPCIP5297_05340).
6. Precorrin 5 => Precorrin 6X. Precorrin 6X + Acetate + S-Adenosyl-L-homocysteine <=> Precorrin 5 + S-Adenosyl-L-methionine + H2O (R05219, EC 2.1.1.152). Catalysed by precorrin-6A synthase: cobF (CPCIP5297_03315).
7. Precorrin 6X => Precorrin 6Y. Precorrin 6Y + NADP+ <=> Precorrin 6X + NADPH + H+ (R05150, EC 1.3.1.54). Catalysed by precorrin-6A/cobalt-precorrin-6A reductase: CPCIP5297_05335.
8. Precorrin 6Y => Precorrin 8X. 2 S-Adenosyl-L-methionine + Precorrin 6Y <=> 2 S-Adenosyl-L-homocysteine + Precorrin 8X + CO2 (R05149, EC 2.1.1.132). Catalysed by precorrin-6B C5,15-methyltransferase / cobalt-precorrin-6B C5,C15-methyltransferase: CPCIP5297_05345.
9. Precorrin 8X <=> Hydrogenobyrinate (R05177, EC 5.4.99.61). Catalysed by precorrin-8X/cobalt-precorrin-8 methylmutase: CPCIP5297_05325.
10. Hydrogenobyrinate => Hydrogenobyrinate a,c diamide. Hydrogenobyrinate + 2 L-Glutamine + 2 ATP + 2 H2O <=> Hydrogenobyrinate a,c diamide + 2 Orthophosphate + 2 L-Glutamate + 2 ADP (R05224, EC 6.3.5.9). Catalysed by cobyrinic acid a,c-diamide synthase: CPCIP5297_06685.
11. Hydrogenobyrinate a,c diamide => Cob(II)yrinate a,c diamide. Hydrogenobyrinate a,c diamide + Cobalt ion + ATP + H2O <=> Cob(II)yrinate a,c diamide + Orthophosphate + ADP + H+ (R05227, EC 6.6.1.2). Catalysed by cobaltochelatase CobN: cobN (CPCIP5297_05315).

Reaction sequence 4 (genes listed for only part of it)
1. L-Glutamate => L-Glutamyl-tRNA(Glu). tRNA(Glu) + L-Glutamate + ATP <=> L-Glutamyl-tRNA(Glu) + Diphosphate + AMP (R05578, EC 6.1.1.17). Catalysed by glutamyl-tRNA synthetase: CPCIP5297_00805, CPCIP5297_04695.
2. L-Glutamyl-tRNA(Glu) => (S)-4-Amino-5-oxopentanoate. Reaction R04109 (CPCIP5297_01455), as in step 1 of reaction sequence 2.
3. (S)-4-Amino-5-oxopentanoate => 5-Aminolevulinate. Reaction R02272 (hemL), as in step 2 of reaction sequence 2.
4. 5-Aminolevulinate => Porphobilinogen. Reaction R00036 (hemB), as in step 3 of reaction sequence 2.
5. Porphobilinogen => Hydroxymethylbilane. Reaction R00084 (hemC), as in step 4 of reaction sequence 2.
6. Hydroxymethylbilane => Uroporphyrinogen III. Reaction R03165 (CPCIP5297_01465), as in step 5 of reaction sequence 2.
7. Uroporphyrinogen III => Coproporphyrinogen III. Reaction R03197 (hemE), as in step 6 of reaction sequence 2.
8. Coproporphyrinogen III => Protoporphyrinogen IX. Reaction R03220 or R06895. No gene is listed for this step.
9. Protoporphyrinogen IX => Protoporphyrin. Protoporphyrinogen IX + 3 Oxygen <=> Protoporphyrin + 3 Hydrogen peroxide (R03222, EC 1.3.3.4). Catalysed by protoporphyrinogen/coproporphyrinogen III oxidase: CPCIP5297_01490.
10. Protoporphyrin => Heme. Protoporphyrin + Fe2+ <=> Heme + 2 H+ (R00310, EC 4.98.1.1). Catalysed by protoporphyrin/coproporphyrin ferrochelatase: CPCIP5297_05585.

Further reactions
Cobalt-sirohydrochlorin => Cobalt-factor III. Cobalt-sirohydrochlorin + S-Adenosyl-L-methionine <=> Cobalt-factor III + S-Adenosyl-L-homocysteine (R05808, EC 2.1.1.151). Catalysed by precorrin-2 C20-methyltransferase / precorrin-3B C17-methyltransferase: cobJ.
Cobalt-precorrin 4 => Cobalt-precorrin 5A. Cobalt-precorrin 4 + S-Adenosyl-L-methionine <=> Cobalt-precorrin 5A + S-Adenosyl-L-homocysteine (R05810, EC 2.1.1.271). Catalysed by precorrin-4/cobalt-precorrin-4 C11-methyltransferase: cobM.
Cobalt-precorrin 6 => Cobalt-dihydro-precorrin 6. Cobalt-precorrin 6 + NADH + H+ <=> Cobalt-dihydro-precorrin 6 + NAD+ (R05812, EC 1.3.1.106). Catalysed by precorrin-6A/cobalt-precorrin-6A reductase: CPCIP5297_05335.
Cobalt-dihydro-precorrin 6 => Cobalt-precorrin 7. Cobalt-dihydro-precorrin 6 + S-Adenosyl-L-methionine <=> Cobalt-precorrin 7 + S-Adenosyl-L-homocysteine + CO2 (R07774, EC 2.1.1.196). Catalysed by precorrin-6B C5,15-methyltransferase / cobalt-precorrin-6B C5,C15-methyltransferase: CPCIP5297_05345.
Cobalt-precorrin 7 => Cobalt-precorrin 8. Cobalt-precorrin 7 + S-Adenosyl-L-methionine <=> Cobalt-precorrin 8 + S-Adenosyl-L-homocysteine (R07775, EC 2.1.1.289). Catalysed by precorrin-6B C5,15-methyltransferase / cobalt-precorrin-6B C5,C15-methyltransferase: CPCIP5297_05345.
Cobalt-precorrin 8 <=> Cobyrinate (R05814, EC 5.4.99.60). Catalysed by precorrin-8X/cobalt-precorrin-8 methylmutase: CPCIP5297_05325.
Cobyrinate => Cob(II)yrinate a,c diamide. Cobyrinate + 2 L-Glutamine + 2 ATP + 2 H2O <=> Cob(II)yrinate a,c diamide + 2 L-Glutamate + 2 ADP + 2 Orthophosphate (R05815, EC 6.3.5.11). Catalysed by cobyrinic acid a,c-diamide synthase: CPCIP5297_06685.
Fe-coproporphyrin III => Heme. Fe-coproporphyrin III + 2 S-Adenosyl-L-methionine <=> Heme + 2 CO2 + 2 5'-Deoxyadenosine + 2 L-Methionine (R12002, EC 1.3.98.6). Catalysed by AdoMet-dependent heme synthase: CPCIP5297_04890.
Cob(I)yrinate a,c diamide => Adenosyl cobyrinate a,c diamide. Cob(I)yrinate a,c diamide + ATP <=> Adenosyl cobyrinate a,c diamide + Triphosphate (R05220, EC 2.5.1.17). Catalysed by cob(I)alamin adenosyltransferase: CPCIP5297_08780; cob(I)alamin adenosyltransferase: cobO.
Uroporphyrinogen I => Coproporphyrinogen I. Uroporphyrinogen I <=> Coproporphyrinogen I + 4 CO2 (R04972, EC 4.1.1.37). Catalysed by uroporphyrinogen decarboxylase: hemE.
Protoporphyrin => Magnesium protoporphyrin. ATP + Protoporphyrin + Magnesium cation + H2O <=> ADP + Orthophosphate + Magnesium protoporphyrin + 2 H+ (R03877, EC 6.6.1.1). Catalysed by magnesium chelatase subunit I: CPCIP5297_06700.
Heme => Heme O. Heme + H2O + trans,trans-Farnesyl diphosphate <=> Heme O + Diphosphate (R07411, EC 2.5.1.141). Catalysed by heme o synthase: CPCIP5297_05700, ctaB (CpCIP5297_1115).
Heme O => Heme A. Heme O + H2O + 2 Acceptor <=> Heme A + 2 Reduced acceptor (R07412, EC 1.17.99.9). Catalysed by heme a synthase: CPCIP5297_05695, CpCIP5297_1114.
Heme => Biliverdin + Fe2+. Heme + 6 Reduced ferredoxin + 3 Oxygen + 6 H+ <=> Biliverdin + Fe2+ + CO + 6 Oxidized ferredoxin + 3 H2O (R11579, EC 1.14.15.20). Catalysed by heme oxygenase (biliverdin-producing, ferredoxin): CPCIP5297_07570.
Cob(I)alamin => Cobamide coenzyme. ATP + Cob(I)alamin <=> Triphosphate + Cobamide coenzyme (R01492, EC 2.5.1.17). Catalysed by cob(I)alamin adenosyltransferase: CPCIP5297_08780; cob(I)alamin adenosyltransferase: cobO.
Cobinamide => Adenosyl cobinamide. ATP + Cobinamide <=> Triphosphate + Adenosyl cobinamide (R07268, EC 2.5.1.17). Catalysed by cob(I)alamin adenosyltransferase: CPCIP5297_08780; cob(I)alamin adenosyltransferase: cobO.

Name of this pathway: Porphyrin metabolism - Corynebacterium pseudotuberculosis CIP 52.97
KEGG pathway coi00860
Class: Metabolism > Metabolism of cofactors and vitamins

Modules complete in this genome
Cobalamin biosynthesis, cobyrinate a,c-diamide => cobalamin (M00122)
Heme biosynthesis, bacteria, glutamyl-tRNA => coproporphyrin III => heme (M00926)
